One subsystem of Generated from BioCyc Pathway/Genome Database (SystemsBioinformatics/pub-data), a genome-scale metabolic model of Pseudomonas putida KT2440: 3 reactions and 7 genes.

1. RXN-14971-SUC/UBIQUINONE-8//FUM/CPD-9956.31., EC 1.3.5.1
   succinate [CCO-IN] + ubiquinone-8 [CCO-OUT-CCO-IN] => fumarate [CCO-IN] + ubiquinol-8 [CCO-OUT-CCO-IN]
   Genes: (PP_4190) or (PP_4191) or (PP_4193)
   Note: BIOCYC: RXN-14971

2. 2OXOGLUTARATEDEH-RXN, EC 1.2.1.-
   2-oxoglutarate + CoA + NAD+ => succinyl-CoA + CO2 + NADH  (CCO-CYTOSOL)
   Genes: PP_4189
   Note: BIOCYC: 2OXOGLUTARATEDEH-RXN

3. MALATE-DEHYDROGENASE-ACCEPTOR-RXN-MAL/UBIQUINONE-8//OXALACETIC_ACID/CPD-9956.43., EC 1.1.5.4
   (S)-malate [CCO-IN] + ubiquinone-8 [CCO-OUT-CCO-IN] => oxaloacetate [CCO-IN] + ubiquinol-8 [CCO-OUT-CCO-IN]
   Genes: (PP_0751) or (PP_1251) or (PP_2925)
   Note: BIOCYC: MALATE-DEHYDROGENASE-ACCEPTOR-RXN

Genes: PP_4190, PP_4191, PP_4193, PP_4189, PP_0751, PP_1251, PP_2925

Subsystem: TCA, TCA-GLYOX-BYPASS